Exchange and demand reactions in Streptococcus suis BM407
Subsystem of 568814.3 (emmamglass/PATHGENN), a genome-scale metabolic model of Streptococcus suis BM407. It holds 51 reactions.

Boundary reactions, extracellular, both ways: H2O; Tetrathionate; L-Proline; L-Tyrosine; Sulfate; PAN; K+; Cl-; L-Tryptophan; Na+; Phosphate; L-Glutamate; L-Leucine; Fe2+; Trithionate; Ca2+; BIOT; Sulfite; Co2+; Nicotinamide; L-Methionine; L-Histidine; L-Phenylalanine; Mg; Folate; Thiamin; Thyminose; Riboflavin; Inosine; Deoxyuridine; L-Valine; Mn2+; Pyridoxol; H+; Menaquinol 8; methymenaquinol 7; Nitrite; D-mannose-6-phosphate; L-Alanine; L-Arginine; L-Asparagine; L-Aspartate; L-Cysteine; L-Glutamine; Glycine; L-Isoleucine; L-Lysine; L-Serine; L-Threonine; D-Glucose.
Boundary reactions, cytosol, leaves the system: Biomass.